Cardiolipin Biosynthesis CL(14:0/15:0/16:0/i-24:0) (SMP0199382)

Organism: Homo sapiens
Category: Metabolite Pathway / Metabolic

Description:
Cardiolipin (CL) is an important component of the inner mitochondrial membrane where it constitutes about 20% of the total lipid composition. It is essential for the optimal function of numerous enzymes that are involved in mitochondrial energy metabolism (Wikipedia). Cardiolipin biosynthesis occurs mainly in the mitochondria, but there also exists an alternative synthesis route for CDP-diacylglycerol that takes place in the endoplasmic reticulum. This second route may supplement this pathway. All membrane-localized enzymes are coloured dark green in the image. First, dihydroxyacetone phosphate (or glycerone phosphate) from glycolysis is used by the cytosolic enzyme glycerol-3-phosphate dehydrogenase [NAD(+)] to synthesize sn-glycerol 3-phosphate. Second, the mitochondrial outer membrane enzyme glycerol-3-phosphate acyltransferase esterifies an acyl-group to the sn-1 position of sn-glycerol 3-phosphate to form 1-acyl-sn-glycerol 3-phosphate (lysophosphatidic acid or LPA). Third, the enzyme 1-acyl-sn-glycerol-3-phosphate acyltransferase converts LPA into phosphatidic acid (PA or 1,2-diacyl-sn-glycerol 3-phosphate) by esterifying an acyl-group to the sn-2 position of the glycerol backbone. PA is then transferred to the inner mitochondrial membrane to continue cardiolipin synthesis. Fourth, magnesium-dependent phosphatidate cytidylyltransferase catalyzes the conversion of PA into CDP-diacylglycerol. Fifth, CDP-diacylglycerol--glycerol-3-phosphate 3-phosphatidyltransferase synthesizes phosphatidylglycerophosphate (PGP). Sixth, phosphatidylglycerophosphatase and protein-tyrosine phosphatase dephosphorylates PGP to form phosphatidylglycerol (PG). Last, cardiolipin synthase catalyzes the synthesis of cardiolipin by transferring a phosphatidyl group from a second CDP-diacylglycerol to PG. It requires a divalent metal cation cofactor.

Proteins:
Glycerol-3-phosphate dehydrogenase [NAD(+)], cytoplasmic (GPD1, P21695); 1-Acyl-sn-glycerol-3-phosphate acyltransferase epsilon (AGPAT5, Q9NUQ2); Phosphatidate cytidylyltransferase 2 (CDS2, O95674); CDP-diacylglycerol--glycerol-3-phosphate 3-phosphatidyltransferase, mitochondrial (PGS1, Q32NB8); Phosphatidylglycerophosphatase and protein-tyrosine phosphatase 1 (PTPMT1, Q8WUK0); Cardiolipin synthase (CRLS1, Q9UJA2); Glycerol-3-phosphate acyltransferase

Genes in the diagram:
GPAM

Metabolites:
CDP-DG(14:0/15:0); Coenzyme A; Cytidine monophosphate; Cytidine triphosphate; Dihydroxyacetone phosphate; Glycerol 3-phosphate; Hydrogen Ion; LysoPA(14:0/0:0); NAD; NADH; PA(14:0/15:0); Pentadecanoyl-CoA; PG(16:0/16:0); PGP(14:0/15:0); Phosphate; Pyrophosphate; Tetradecanoyl-CoA ; Water

Reactions among these elements:
1. Dihydroxyacetone phosphate + NADH => Glycerol 3-phosphate + NAD; enzyme: Glycerol-3-phosphate dehydrogenase [NAD(+)], cytoplasmic (GPD1)
2. CDP-DG(14:0/15:0) + Glycerol 3-phosphate => PGP(14:0/15:0) + Cytidine monophosphate; enzyme: CDP-diacylglycerol--glycerol-3-phosphate 3-phosphatidyltransferase, mitochondrial
3. Tetradecanoyl-CoA  + Glycerol 3-phosphate => Coenzyme A + LysoPA(14:0/0:0); enzyme: Glycerol-3-phosphate acyltransferase (GPAM), glycerol-3-phosphate acyltransferase
4. LysoPA(14:0/0:0) + Pentadecanoyl-CoA => Coenzyme A + PA(14:0/15:0); enzyme: 1-Acyl-sn-glycerol-3-phosphate acyltransferase epsilon

References:
PMID 16678169, PMID 21173190, PMID 22409430, PMID 18238778, PMID 16460752, PMID 24549054, PMID 7772607, PMID 14702039, PMID 17974005